Cardiolipin Biosynthesis CL(16:1(9Z)/22:5(7Z,10Z,13Z,16Z,19Z)/18:4(6Z,9Z,12Z,15Z)/14:0) (SMP0288953)

Organism: Mus musculus
Category: Metabolite Pathway / Metabolic

Summary
Cardiolipin (CL) is an important component of the inner mitochondrial membrane where it constitutes about 20% of the total lipid composition. It is essential for the optimal function of numerous enzymes that are involved in mitochondrial energy metabolism (Wikipedia). Cardiolipin biosynthesis occurs mainly in the mitochondria, but there also exists an alternative synthesis route for CDP-diacylglycerol that takes place in the endoplasmic reticulum. This second route may supplement this pathway. All membrane-localized enzymes are coloured dark green in the image. First, dihydroxyacetone phosphate (or glycerone phosphate) from glycolysis is used by the cytosolic enzyme glycerol-3-phosphate dehydrogenase [NAD(+)] to synthesize sn-glycerol 3-phosphate. Second, the mitochondrial outer membrane enzyme glycerol-3-phosphate acyltransferase esterifies an acyl-group to the sn-1 position of sn-glycerol 3-phosphate to form 1-acyl-sn-glycerol 3-phosphate (lysophosphatidic acid or LPA). Third, the enzyme 1-acyl-sn-glycerol-3-phosphate acyltransferase converts LPA into phosphatidic acid (PA or 1,2-diacyl-sn-glycerol 3-phosphate) by esterifying an acyl-group to the sn-2 position of the glycerol backbone. PA is then transferred to the inner mitochondrial membrane to continue cardiolipin synthesis. Fourth, magnesium-dependent phosphatidate cytidylyltransferase catalyzes the conversion of PA into CDP-diacylglycerol. Fifth, CDP-diacylglycerol--glycerol-3-phosphate 3-phosphatidyltransferase synthesizes phosphatidylglycerophosphate (PGP). Sixth, phosphatidylglycerophosphatase and protein-tyrosine phosphatase dephosphorylates PGP to form phosphatidylglycerol (PG). Last, cardiolipin synthase catalyzes the synthesis of cardiolipin by transferring a phosphatidyl group from a second CDP-diacylglycerol to PG. It requires a divalent metal cation cofactor.

References
PMID 3027100, PMID 3755721, PMID 3015943, PMID 1721057, PMID 16682971, PMID 16141072